One subsystem of Path2Models BMID000000140782, a genome-scale metabolic model of Halomonas elongata (strain ATCC 33173 / DSM 2581 / NBRC 15536 / NCIMB 2198 / 1H9): 9 reactions and 12 genes.
The model assigns no subsystems; reactions are grouped by the KEGG pathway of their KEGG reaction, so a group may be only a fragment of its pathway. Arrows are two-way because the pipeline did not curate directions.

reaction | equation | compartment | EC | gene rule | PMID
Homogentisate:oxygen 1,2-oxidoreductase (decyclizing) | H(+) + 4-maleylacetoacetate <-> homogentisate + dioxygen | intracellular | 1.13.11.5 | hmgA or MetaCyc_GJEE_68_MONOMER | -
2-phenylacetamide amidohydrolase | H(+) + H2O + 2-phenylacetamide <-> H(+) + NH4(+) + phenylacetate | intracellular | 3.5.1.4 | HELO_RS16885 | -
R05551 | H2O + acrylamide <-> acrylate + NH4(+) | intracellular | 3.5.1.4, 3.5.1.49 | HELO_RS16885 or MetaCyc_GJEE_2002_MONOMER or MetaCyc_GJEE_3160_MONOMER | -
R05509 | acetate + acryloyl-CoA(4-) <-> acrylate + acetyl-CoA(4-) | intracellular | 2.8.3.12 | HELO_RS16140 or HELO_RS16145 | -
R05508 | (S)-lactate + acetyl-CoA(4-) <-> lactoyl-CoA(4-) + acetate | intracellular | 2.8.3.1 | HELO_RS16075 | -
Acrylonitrile aminohydrolase | H(+) + 2 H2O + acrylonitrile <-> H(+) + acrylate + NH4(+) | intracellular | 3.5.5.1, 3.5.5.5, 3.5.5.7 | - | -
acrylamide hydro-lyase | H2O + acrylonitrile <-> acrylamide | intracellular | 4.2.1.66, 4.2.1.84 | - | -
4-Maleylacetoacetate cis-trans-isomerase | 4-maleylacetoacetate <-> 4-fumarylacetoacetate(2-) | intracellular | 5.2.1.2 | MetaCyc_GJEE_66_MONOMER | -
4-fumarylacetoacetate fumarylhydrolase | H2O + 4-fumarylacetoacetate(2-) <-> H(+) + acetoacetate + fumarate(2-) | intracellular | 3.7.1.2 | HELO_RS00350 or MetaCyc_GJEE_67_MONOMER or MetaCyc_GJEE_3079_MONOMER | -

Subsystem: Styrene degradation